KBase model GCF_001880325.1: Peptidoglycan biosynthesis
Organism: Thermus brockianus
7 reactions and 3 genes.
The model file names no subsystems; reactions are grouped by the subsystem or pathway that their identifiers have in BiGG, VMH, KEGG or MetaCyc, so a group may be only a fragment of its pathway.

- H2O + Bactoprenyl diphosphate => Phosphate + 2 H+ + Undecaprenylphosphate in the cytosol. Undecaprenyl-diphosphate phosphohydrolase (EC 3.6.1.27), no gene assigned.
- Undecaprenylphosphate + UDPMurAc(oyl-L-Ala-D-gamma-Glu-L-Lys-D-Ala-D-Ala) <=> UMP + MurAc(oyl-L-Ala-D-gamma-Glu-L-Lys-D-Ala-D-Ala)-diphospho- undecaprenol in the cytosol. UDPMurAc(oyl-L-Ala-D-gamma-Glu-L-Lys-D-Ala-D-Ala):undecaprenyl-phosphate phospho-N-acetylmuramoyl-pentapeptide-transferase (EC 2.7.8.13), encoded by A0O31_RS10205.
- Undecaprenylphosphate + UDP-N-acetylmuramoyl-L-alanyl-D-glutamyl-6-carboxy-L-lysyl-D-alanyl- D-alanine <=> UMP + Undecaprenyl-diphospho-N-acetylmuramoyl-L-alanyl-D-glutamyl-meso-2-6-diaminopimeloyl-D-alanyl-D-alanine in the cytosol. UDP-N-acetylmuramoyl-L-alanyl-gamma-D-glutamyl-meso-2,6-diaminopimeloyl-D-alanyl-D-alanine:undecaprenyl-phosphate phospho-N-acetylmuramoyl-pentapeptide-transferase (EC 2.7.8.13), encoded by A0O31_RS10205.
- UDP-N-acetylglucosamine + Undecaprenyl-diphospho-N-acetylmuramoyl-L-alanyl-D-glutamyl-meso-2-6-diaminopimeloyl-D-alanyl-D-alanine <=> UDP + Undecaprenyl-diphospho-N-acetylmuramoyl--N-acetylglucosamine-L-ala-D-glu-meso-2-6-diaminopimeloyl-D-ala-D-ala in the cytosol. UDP-N-acetyl-D-glucosamine:undecaprenyl-diphospho-N-acetylmuramoyl-L-alanyl-gamma-D-glutamyl-meso-2,6-diaminopimeloyl-D-alanyl-D-alanine 4-beta-N-acetylglucosaminlytransferase (EC 2.4.1.227), encoded by A0O31_RS10190.
- ATP + NH3 + Undecaprenyl-diphospho-N-acetylmuramoyl--N-acetylglucosamine-L-ala-D-glu-meso-2-6-diaminopimeloyl-D-ala-D-ala => ADP + Phosphate + H+ + Undecaprenyl-diphospho-N-acetylmuramoyl-(N-acetylglucosamine)-L-alanyl-D-glutaminyl-meso-2,6-diaminopimeloyl-D-alanyl-D-alanine in the cytosol. Undecaprenyl-diphospho-N-acetylmuramoyl-(N-acetylglucosamine)- (EC 6.3.1.2), encoded by A0O31_RS03385.
- UDP-N-acetylglucosamine + MurAc(oyl-L-Ala-D-gamma-Glu-L-Lys-D-Ala-D-Ala)-diphospho- undecaprenol <=> UDP + Undecaprenyl-diphospho-N-acetylmuramoyl-(N-acetylglucosamine)-L-alanyl-gamma-D-glutamyl-L-lysyl-D-alanyl-D-alanine in the cytosol. UDP-N-acetyl-D-glucosamine:N-acetyl-alpha-D-muramyl(oyl-L-Ala-gamma-D-Glu-L-Lys-D-Ala-D-Ala)-diphosphoundecaprenol 4-beta-N-acetylglucosaminlytransferase (EC 2.4.1.227), encoded by A0O31_RS10190.
- ATP + NH3 + Undecaprenyl-diphospho-N-acetylmuramoyl-(N-acetylglucosamine)-L-alanyl-gamma-D-glutamyl-L-lysyl-D-alanyl-D-alanine => ADP + Phosphate + H+ + Undecaprenyl-diphospho-N-acetylmuramoyl-(N-acetylglucosamine)-L-alanyl-D-isoglutaminyl-L-lysyl-D-alanyl-D-alanine in the cytosol. Undecaprenyl-diphospho-N-acetylmuramoyl-(N-acetylglucosamine)-L-alanyl-gamma-D-glutamyl-L-lysyl-D-alanyl-D-alanine:ammonia ligase (ADP-forming) (EC 6.3.5.-), encoded by A0O31_RS03385.